AGORA2 Streptococcus mutans SF1, a genome-scale metabolic model of Streptococcus mutans SF1: subsystems with one or two reactions

1. 4-oxalocrotonate tautomerase, EC 5.3.2.6
   2-Hydroxymuconate <-> 4-Oxalocrotonate  (cytosol)
   Genes: SMU80_RS04540
2. 4-carboxymuconolactone decarboxylase, EC 4.1.1.44
   2-Carboxy-2,5-dihydro-5-oxofuran-2-acetate + H+ -> 5-Oxo-4,5-dihydrofuran-2-acetate + CO2  (cytosol)
   Genes: SMU80_RS04055 or WP_002293866.1
Subsystem: Benzoate degradation

1. 2-Isopentenyl-diphosphate:ATP delta2-isopentenyltransferase
   ATP + Dimethylallyl diphosphate + H+ <-> Isopentenyladenosine-5-triphosphate + Diphosphate  (cytosol)
   Genes: folP or SMU80_RS02605
2. 2-Isopentenyl-diphosphate:ADP delta2-isopentenyltransferase
   ADP + Dimethylallyl diphosphate + H+ <-> Isopnetenyladenosine-5-diphosphate + Diphosphate  (cytosol)
   Genes: SMU80_RS02605 or folP
Subsystem: Zeatin biosynthesis

1. 4-Nitrophenyl phosphate phosphohydrolase, EC 3.1.3.1, 3.1.3.2, 3.1.3.41
   4-nitrophenyl phosphate(2-) + H2O -> H+ + phosphate + 4-Hydroxynitrobenzene, p-Nitrophenol  (cytosol)
   Genes: I6L88_RS05345
2. Acylamide aminohydrolase, EC 3.5.1.4
   Benzamide + H2O -> benzoate + Ammonium  (cytosol)
   Genes: SMU80_RS03445
Subsystem: Aminobenzoate degradation

1. Acetyl-CoA:cortisol O-acetyltransferase
   Acetyl-CoA + cortisol <-> CoA + Hydrocortisone acetate  (cytosol)
   Genes: WP_002265713.1
Subsystem: Steroid metabolism

1. L-ascorbate 6-phosphate lactonase, EC 3.1.1.-
   L-ascorbate-6-phosphate + H2O -> 3-keto-L-gulonate-6-phosphate + H+  (cytosol)
   Genes: SMU80_RS05525
2. galactarate dehydratase, EC 4.2.1.42
   D-Galactarate -> 5-Dehydro-4-deoxy-D-glucarate + H2O  (cytosol)
   Genes: WP_002273831.1 or SMU80_RS05105
Subsystem: Ascorbate and aldarate metabolism

1. biuret amidohydrolase
   Biuret + H2O <-> Allophanate + Ammonium  (cytosol)
   Genes: WP_002294310.1 or SMU80_RS09240
2. Biuret amidohydrolase
   Biuret + H2O + H+ <-> CO2 + Ammonium + Urea  (cytosol)
   Genes: WP_002294310.1 or SMU80_RS09240
Subsystem: Atrazine degradation

1. (3S)-citryl-CoA oxaloacetate-lyase (acetyl-CoA-forming)
   (3S)-Citryl-CoA <-> Acetyl-CoA + H+ + Oxaloacetate  (cytosol)
   Genes: WP_002282878.1
2. methyloxaloacetate carboxy-lyase (2-oxobutanoate-forming)
   2-Oxobutanoate + CO2 <-> H+ + Methyloxaloacetate  (cytosol)
   Genes: SMU80_RS02465 or WP_050541988.1
Subsystem: C5-branched dibasic acid metabolism

1. 4-Carboxymethyl-4-methylbut-2-en-1,4-olide methylmutase
   4-Methylmuconolactone <-> 3-Methylmuconolactone  (cytosol)
   Genes: WP_032536512.1
Subsystem: Toluene degradation

1. formaldehyde dehydrogenase, EC 1.1.1, 1.1.1.284
   hydroxymethylglutathione + NAD+ <-> S-formylglutathionate(1-) + H+ + NADH  (cytosol)
   Genes: I6L88_RS09435 or SMU80_RS07370
2. S-(hydroxymethyl)glutathione:NADP+ oxidoreductase, EC 1.1.1.284
   S-(hydroxymethyl)glutathione(1-) + NADP+ <-> S-formylglutathionate(1-) + H+ + NADPH  (cytosol)
   Genes: SMU80_RS07370 or I6L88_RS09435
Subsystem: Methane metabolism

1. Glycodeoxycholate hydrolysis by bile salt hydrolase (EC 3.5.1.24)
   Glycodeoxycholic Acid + H2O -> deoxycholic acid + Glycine + H+  (extracellular space)
   Genes: SMU80_RS04065 or WP_002269227.1
2. Taurodeoxycholate hydrolysis by bile salt hydrolase (EC 3.5.1.24)
   H2O + Taurodeoxycholic acid -> deoxycholic acid + Taurine  (extracellular space)
   Genes: SMU80_RS04065 or WP_002269227.1
Subsystem: Bile acid metabolism

1. glutamyl-tRNA reductase, EC 1.2.1.70
   L-Glutamyl-tRNA(Glu) + H+ + NADPH -> L-Glutamate 1-semialdehyde + NADP+ + tRNA (Glu)  (cytosol)
2. Glutamyl-tRNA synthetase, EC 6.1.1.17
   ATP + L-glutamate + tRNA (Glu) -> AMP + L-Glutamyl-tRNA(Glu) + Diphosphate  (cytosol)
   Genes: SMU80_RS08450
Subsystem: tRNA Charging

1. geranial:NAD+ oxidoreductase
   H2O + NAD+ + trans-Citral <-> Geranic acid + 2 H+ + NADH  (cytosol)
   Genes: WP_002264294.1 or SMU80_RS02695
Subsystem: Geraniol degradation

1. isochorismatase, EC 3.3.2.1
   H2O + Isochorismate -> 2,3-Dihydro-2,3-dihydroxybenzoate + Pyruvate  (cytosol)
   Genes: WP_002268947.1 or WP_050556929.1 or SMU80_RS09105
Subsystem: Biosynthesis of siderophore group nonribosomal peptides

1. [Protein]-L-serine epimerase
   Protein serine <-> [Protein]-D-serine  (cytosol)
   Genes: SMU80_RS07920 or racE
2. ATP:protein-L-histidine N(pi)-phosphotransferase
   ATP + Protein histidine -> ADP + H+ + Protein N-pros-phosphohistidine  (cytosol)
   Genes: SMU80_RS05865 or I6L88_RS00060 or SMU80_RS04015
Subsystem: Histone phosphorylation

1. cis-2-Methyl-5-isopropylhexa-2,5-dienal dehydrogenase
   cis-2-Methyl-5-isopropylhexa-2,5-dienal + H2O + NAD+ <-> cis-2-Methyl-5-isopropylhexa-2,5-dienoic acid + 2 H+ + NADH  (cytosol)
   Genes: SMU80_RS02695 or WP_002264294.1
2. trans-2-Methyl-5-isopropylhexa-2,5-dienal dehydrogenase
   H2O + NAD+ + trans-2-Methyl-5-isopropylhexa-2,5-dienal <-> 2 H+ + NADH + trans-2-Methyl-5-isopropylhexa-2,5-dienoic acid  (cytosol)
   Genes: WP_002264294.1 or SMU80_RS02695
Subsystem: Limonene and pinene degradation

1. N-Methyl-2-oxoglutaramate methylamidohydrolase
   H2O + N-Methyl-2-oxoglutaramate <-> 2-Oxoglutarate + methylammonium  (cytosol)
   Genes: SMU80_RS04135 or WP_002294407.1
Subsystem: Primary amine metabolism

1. (Z)-phenylacetaldehyde-oxime hydro-lyase
   (Z)-Phenylacetaldehyde oxime <-> Benzyl cyanide + H2O  (cytosol)
   Genes: WP_002351503.1 or SMU80_RS05460
Subsystem: Cyanoamino acid metabolism

1. Inorganic Diphosphatase, EC 3.6.1.1
   H2O + Diphosphate -> H+ + 2 phosphate  (cytosol)
   Genes: I6L88_RS01335 or SMU80_RS07775
Subsystem: Oxidative phosphorylation

1. RE1944, EC 2.3.1.65
   ATP + Lipoate <-> lipoyl-AMP(1-) + Diphosphate  (cytosol)
   Genes: SMU80_RS09295
Subsystem: Lipoate metabolism

1. Sedoheptulose 1,7-bisphosphate 1-phosphohydrolase
   H2O + Sedoheptulose 1,7-bisphosphate -> phosphate + Sedoheptulose 7-phosphate  (cytosol)
   Genes: SMU80_RS05225
Subsystem: Carbon fixation in photosynthetic organisms

1. S-Adenosyl-L-methionine:5-hydroxyfuranocoumarin O-methyltransferase
   5-Hydroxyxanthotoxin + S-Adenosyl-L-methionine <-> S-Adenosyl-L-homocysteine + 5,8-Dimethoxypsoralen + H+  (cytosol)
   Genes: WP_002293772.1
Subsystem: Isoquinoline alkaloid biosynthesis

1. Se-Adenosylselenohomocysteine Hydrolase, EC 3.3.1.1
   H2O + Se-Adenosylselenohomocysteine -> Adenosine + Selenohomocysteine  (cytosol)
   Genes: WP_050556929.1 or SMU80_RS09105 or WP_002268947.1
Subsystem: Selenoamino acid metabolism

1. Superoxide Dismutase, EC 1.15.1.1
   2 H+ + 2 superoxide -> Hydrogen peroxide + O2  (cytosol)
   Genes: SMU80_RS05760
2. hydrogen peroxide reductase (thioredoxin), EC 1.11.1.7
   Hydrogen peroxide + Reduced thioredoxin -> 2 H2O + Oxidized thioredoxin  (cytosol)
   Genes: WP_002293332.1 or SMU80_RS05945
Subsystem: ROS detoxification

1. Hypotaurine:NAD+ Oxidoreductase
   H2O + Hypotaurine + NAD+ <-> H+ + NADH + Taurine  (cytosol)
   Genes: WP_002283279.1
2. L-arginine:taurine amidinotransferase
   L-arginine + Taurine <-> Ornithine + Taurocyamine  (cytosol)
   Genes: SMU80_RS06370
Subsystem: Taurine and hypotaurine metabolism

1. triphosphoribosyl-dephospho-CoA synthase
   ATP + Dephospho-CoA + H+ <-> Adenine + 2-(5-triphosphoribosyl)-3-dephospho-CoA  (cytosol)
   Genes: upp or SMU80_RS07715 or SMU80_RS10170
Subsystem: Others

1. ATP:Pantothenate 4-Phosphotransferase, EC 2.7.1.33
   N-[(R)-pantothenoyl]-L-cysteinate + ATP <-> N-((R)-4-Phosphopantothenoyl)-L-cysteine + ADP + H+  (cytosol)
   Genes: SMU80_RS01105
Subsystem: CoA catabolism

1. Alcohol Dehydrogenase Bile Acid Biosynthesis
   NAD+ + 5beta-cholestane-3alpha,7alpha,26-triol <-> H+ + NADH + 3alpha,7alpha-dihydroxy-5beta-cholestan-26-al  (cytosol)
   Genes: SMU80_RS09225 or SMU80_RS05950
Subsystem: Bile acid synthesis